ROS detoxification in Escherichia coli DEC12E
Subsystem of AGORA2 Escherichia coli DEC12E, a genome-scale metabolic model of Escherichia coli DEC12E, version 2.01. It holds 3 reactions and 10 genes.

1. Superoxide Dismutase (SPODM), EC 1.15.1.1
   2 proton + 2 superoxide -> Hydrogen peroxide + O2  (cytosol)
   Genes: BE06_RS23210 or (WP_000007283.1 or BE06_RS10215) or (BE06_RS10165 or BE06_RS03550) or WP_001297064.1 or WP_001296937.1

2. hydrogen peroxide reductase (thioredoxin) (THIORDXi), EC 1.11.1.7
   Hydrogen peroxide + Reduced thioredoxin -> 2 Water + Oxidized thioredoxin  (cytosol)
   Genes: BE06_RS22495

3. Hydrogen-Peroxide:Hydrogen-Peroxide Oxidoreductase Ec:1.11.1.6 (r0010)
   2 Hydrogen peroxide -> 2 Water + O2  (cytosol)
   Genes: (BE06_RS23425 or BE06_RS10620) or (BE06_RS10620 or BE06_RS23425)

Genes: BE06_RS23210, WP_000007283.1, BE06_RS10215, BE06_RS10165, BE06_RS03550, WP_001297064.1, WP_001296937.1, BE06_RS22495, BE06_RS23425, BE06_RS10620